One subsystem of 1648923.37 (emmamglass/ProbioticsAndWomensHealth), a genome-scale metabolic model of Bacillus paralicheniformis: 95 reactions and 116 genes.
The model file names no subsystems; reactions are grouped by the subsystem or pathway that their identifiers have in BiGG, VMH, KEGG or MetaCyc, so a group may be only a fragment of its pathway.
Gene identifiers with a prefix, such as bson:S101395_04152, appear to be sequence matches in KEGG and can belong to other species.

reaction | equation | compartment | EC | gene rule | PMID
Allantoinase | (S)-(+)-allantoin + H2O → Allantoate + H+ | cytosol | 3.5.2.5 | bson:S101395_04152 or blh:BaLi_c12490 | -
Allantoate deiminase | H2O + 2 H+ + Allantoate ⇌ CO2 + NH3 + Ureidoglycine | cytosol | 3.5.3.9 | blh:BaLi_c12520 | -
Ureidoglycine Aminohydrolase | Ureidoglycine + H2O → Ureidoglycolate + NH3 | cytosol | 3.5.3.-, 3.5.3.26 | blh:BaLi_c12530 | -
(S)-Ureidoglycolate:NADP+ oxidoreductase | NADP + Ureidoglycolate ⇌ Oxalurate + NADPH + H+ | cytosol | 1.1.1.154 | blh:BaLi_c12550 or blh:BaLi_c12540 | -
(S)-Ureidoglycolate:NAD+ oxidoreductase | NAD + Ureidoglycolate ⇌ Oxalurate + NADH + H+ | cytosol | 1.1.1.154, 1.1.1.350 | blh:BaLi_c12550 or blh:BaLi_c12540 | -
Adenylate Cyclase, Nucleus | ATP → cAMP + PPi + H+ | cytosol | 4.6.1.1 | pko:PKOR_14305 or arp:NIES39_E02730 or pagh:NIES204_13460 or lbo:LBWT_16550 or bof:FQV39_14950 or mtun:MTUNDRAET4_3141 or mic:Mic7113_1153 or sulr:B649_05835 or rhl:LPU83_pLPU83d0820 or lfs:HFV01_24045 or oxy:HCG48_15465 or dti:Desti_4328 or aba:Acid345_2395 or apm:HIMB5_00008340 or moc:BB934_40155 or ter:Tery_3412 or oac:Oscil6304_5106 or arp:NIES39_A07050 | -
Adenosine 3',5'-Phosphate 5'-Nucleotidohydrolase, Nucleus | H2O + cAMP → AMP + H+ | cytosol | 3.1.4.17, 3.1.4.53 | ccoh:SAMEA4530647_0482 or nga:Ngar_c25140 or chd:Calhy_1954 | -
Guanylate Cyclase, Nucleus | GTP → cGMP + PPi + H+ | cytosol | 4.6.1.1, 4.6.1.2 | pko:PKOR_14305 or arp:NIES39_E02730 or pagh:NIES204_13460 or lbo:LBWT_16550 or bof:FQV39_14950 or mtun:MTUNDRAET4_3141 or mic:Mic7113_1153 or sulr:B649_05835 or rhl:LPU83_pLPU83d0820 or lfs:HFV01_24045 or oxy:HCG48_15465 or dti:Desti_4328 or aba:Acid345_2395 or apm:HIMB5_00008340 or moc:BB934_40155 or ter:Tery_3412 or oac:Oscil6304_5106 or arp:NIES39_A07050 | -
Adp-Ribose Pyrophosphatase | ADPribose + H2O → ribose-5-phosphate + AMP + 2 H+ | cytosol | 3.6.1.-, 3.6.1.13, 3.6.1.21 | ape:APE_2080.1 or cpe:CPE1810 or blh:BaLi_c25910 | -
Sulfate Adenylyltransferase | APS + PPi → Sulfate + ATP | cytosol | 2.7.7.4 | brk:CWS35_01960 or rpc:RPC_4017 or rpe:RPE_1761 or gao:A2G06_08380 or clt:CM240_2794 or blh:BaLi_c18130 or bvl:BF3285c1_0489 | -
Adenylylsulfate Kinase | ATP + APS ⇌ 3-phosphoadenylylsulfate + ADP + H+ | cytosol | 2.7.1.25 | brk:CWS35_01960 or rpc:RPC_4017 or rpe:RPE_1761 or blh:BaLi_c18140 or bvl:BF3285c1_0489 | -
3.6.4.9-RXN | H2O + ATP → ADP + Phosphate + H+ | cytosol | 3.6.1.15, 3.6.1.3, 3.6.1.5 | gym:GYMC10_4490 or csc:Csac_0225 or blh:BaLi_c36170 or ckl:CKL_0796 or ast:Asulf_00295 or btro:FJR70_11980 or aaxa:NCTC10138_00241 or saf:SULAZ_1426 or gan:UMN179_00925 | -
GTP diphosphohydrolase (diphosphate-forming) | H2O + GTP → GMP + PPi + 2 H+ | cytosol | 3.6.1.19, 3.6.1.8 | ntr:B0W44_04475 or blh:BaLi_c30660 or gct:GC56T3_0826 or gan:UMN179_00925 | -
5'-AMP nucleotidase | H2O + GMP ⇌ Phosphate + Guanosine | cytosol | 3.1.3.5 | rhr:CKA34_17940 or bxi:BK049_03570 or saal:L336_0365 or bih:BIP78_1623 or nmk:CHR53_23625 or bln:Blon_2163 or blh:BaLi_c09180 or blh:BaLi_c34950 | -
Guanosine ribohydrolase | H2O + Guanosine ⇌ Guanine + beta-D-Ribofuranose | cytosol | 3.2.2.1 | blh:BaLi_c08280 | -
Deoxyguanosine:orthophosphate ribosyltransferase | Guanine + deoxyribose-1-phosphate → Deoxyguanosine + Phosphate | cytosol | 2.4.2.1, 2.4.2.4 | bli:BL01437 or blh:BaLi_c25800 | -
dGTP triphosphohydrolase | H2O + dGTP ⇌ Triphosphate + Deoxyguanosine + H+ | cytosol | 3.1.5.1 | stan:STA3757_46510 | -
ATP:deoxyguanosine 5'-phosphotransferase | ATP + Deoxyguanosine ⇌ ADP + H+ + dGMP | cytosol | 2.7.1.113 | blh:BaLi_c00250 | -
2'-Deoxyguanosine 5'-monophosphate phosphohydrolase | H2O + dGMP → Phosphate + Deoxyguanosine | cytosol | 3.1.3.5 | rhr:CKA34_17940 or bxi:BK049_03570 or saal:L336_0365 or bih:BIP78_1623 or nmk:CHR53_23625 or bln:Blon_2163 or blh:BaLi_c09180 or blh:BaLi_c34950 | -
Dgmp Phosphotransferase | ATP + H+ + dGMP ⇌ ADP + dGDP | cytosol | 2.7.4.12, 2.7.4.8 | blh:BaLi_c18220 | -
2'-Deoxyguanosine 5'-diphosphate:oxidized-thioredoxin | GDP + trdrd ⇌ dGDP + H2O + trdox | cytosol | 1.17.4.1 | bson:S101395_02932 or pzi:CWO85_01355 or mkr:MKOR_38700 or blh:BaLi_c20020 | -
Dgdp Phosphotransferase | ATP + dGDP ⇌ ADP + dGTP | cytosol | 2.7.4.6 | bli:BL02781 | -
2'-Deoxyguanosine 5'-triphosphate diphosphohydrolase | dGTP + H2O → dGMP + PPi + 2 H+ | cytosol | 3.6.1.-, 3.6.1.19 | ntr:B0W44_04475 or blh:BaLi_c30660 or gct:GC56T3_0826 | -
dATP:pyruvate O2-phosphotransferase | Phosphoenolpyruvate + H+ + dGDP ⇌ Pyruvate + dGTP | cytosol | 2.7.1.40 | blh:BaLi_c31480 | -
GTP:pyruvate 2-O-phosphotransferase | GDP + Phosphoenolpyruvate + H+ ⇌ Pyruvate + GTP | cytosol | 2.7.1.40 | blh:BaLi_c31480 | -
dATP:pyruvate 2-O-phosphotransferase | Phosphoenolpyruvate + H+ + dADP ⇌ Pyruvate + dATP | cytosol | 2.7.1.40 | blh:BaLi_c31480 | -
Dadp Phosphotransferase | ATP + dADP ⇌ ADP + dATP | cytosol | 2.7.4.6 | bli:BL02781 | -
2'-Deoxyadenosine 5'-diphosphate:oxidized-thioredoxin | ADP + trdrd ⇌ dADP + H2O + trdox | cytosol | 1.17.4.1 | bson:S101395_02932 or pzi:CWO85_01355 or mkr:MKOR_38700 or blh:BaLi_c20020 | -
Atp:Damp Phosphotransferase | ATP + H+ + dAMP ⇌ ADP + dADP | cytosol | 2.7.4.11, 2.7.4.3 | blh:BaLi_c01550 | -
Purine Nucleoside Phosphorylase | Guanine + Ribose 1-phosphate → Guanosine + Phosphate | cytosol | 2.4.2.1, 2.4.2.15 | bli:BL01437 or blh:BaLi_c25800 | -
Diphosphate 5-Phospho-Alpha-D-Ribosyltransferase | PRPP + Guanine → PPi + H+ + GMP | cytosol | 2.4.2.22, 2.4.2.7, 2.4.2.8 | lku:APS55_05050 or bli:BL05003 or syf:Synpcc7942_2454 or blh:BaLi_c24350 or blh:BaLi_c29860 | -
Inosine-5'-Phosphate:Nadp+ Oxidoreductase (Aminating) | NADPH + 2 H+ + GMP → NADP + NH3 + IMP | cytosol | 1.6.6.8, 1.7.1.7 | blh:BaLi_c13330 | -
IMP dehydrogenase | H2O + NAD + IMP ⇌ NADH + H+ + XMP | cytosol | 1.1.1.205 | meye:TL18_04045 or mig:Metig_1011 or mvu:Metvu_1243 or meb:Abm4_0762 or cag:Cagg_3391 or blh:BaLi_c00140 | -
Gmp Synthetase | ATP + NH3 + XMP → PPi + AMP + 3 H+ + GMP | cytosol | 6.3.4.1, 6.3.5.2 | lsz:JCM16776_0247 or blh:BaLi_c07750 | -
Guanylate Kinase | ATP + H+ + GMP ⇌ ADP + GDP | cytosol | 2.7.4.8 | blh:BaLi_c18220 | -
GMP synthase | H2O + ATP + L-Glutamine + XMP → PPi + AMP + L-Glutamate + 3 H+ + GMP | cytosol | 6.3.5.2 | lsz:JCM16776_0247 or blh:BaLi_c07750 | -
Xanthosine 5'-Phosphate Phosphohydrolase | H2O + XMP → Phosphate + Xanthosine | cytosol | 3.1.3.5 | rhr:CKA34_17940 or bxi:BK049_03570 or saal:L336_0365 or bih:BIP78_1623 or nmk:CHR53_23625 or bln:Blon_2163 or blh:BaLi_c09180 or blh:BaLi_c34950 | -
RXN0-363 | H2O + Xanthosine ⇌ D-Ribose + XAN | cytosol | 3.2.2.1, 3.2.2.8 | blh:BaLi_c08280 | -
Xanthosine:Orthophosphate Ribosyltransferase | XAN + Ribose 1-phosphate → Xanthosine + Phosphate | cytosol | 2.4.2.-, 2.4.2.1 | bli:BL01437 or blh:BaLi_c25800 | -
Xmp:Pyrophosphate Phosphoribosyltransferase | PRPP + XAN → PPi + H+ + XMP | cytosol | 2.4.2.22, 2.4.2.8 | lku:APS55_05050 or bli:BL05003 or blh:BaLi_c24350 | -
Xanthine Dehydrogenase | H2O + NAD + XAN ⇌ NADH + H+ + Urate | cytosol | 1.1.1.204, 1.17.1.4 | anm:GFC28_2162 | -
Urate,Nadh:Oxygen Oxidoreductase (5-Hydroxyisourate Forming) | Urate + NADH + O2 + H+ → 5-Hydroxyisourate + H2O + NAD | cytosol | 1.14.13.113 | kgy:EHF36_08190 | -
Hypoxanthine:Nad+ Oxidoreductase | H2O + NAD + HYXN ⇌ NADH + H+ + XAN | cytosol | 1.17.1.4 | anm:GFC28_2162 | -
5'-AMP nucleotidase | H2O + IMP ⇌ Phosphate + Inosine | cytosol | 3.1.3.5, 3.1.3.99 | rhr:CKA34_17940 or bxi:BK049_03570 or saal:L336_0365 or bih:BIP78_1623 or nmk:CHR53_23625 or bln:Blon_2163 or blh:BaLi_c09180 or blh:BaLi_c34950 | -
Inosinase | H2O + Inosine ⇌ HYXN + beta-D-Ribofuranose | cytosol | 3.2.2.1, 3.2.2.2 | blh:BaLi_c08280 | -
Adenine aminohydrolase | Adenine + H2O + H+ ⇌ HYXN + NH3 | cytosol | 3.5.4.2 | blh:BaLi_c17020 or acin:CBP34_04590 or blh:BaLi_c08000 | -
Inosine:Phosphate Alpha-D-Ribosyltransferase | HYXN + Ribose 1-phosphate → Inosine + Phosphate | cytosol | 2.4.2.1, 2.4.2.15 | bli:BL01437 or blh:BaLi_c25800 | -
Deoxyinosine:orthophosphate ribosyltransferase | HYXN + deoxyribose-1-phosphate → Deoxyinosine + Phosphate | cytosol | 2.4.2.1, 2.4.2.4 | bli:BL01437 or blh:BaLi_c25800 | -
Hypoxanthine Phosphoribosyltransferase | PRPP + HYXN → PPi + H+ + IMP | cytosol | 2.4.2.8 | bli:BL05003 | -
ADENYLOSUCCINATE-SYNTHASE-RXN | GTP + L-Aspartate + IMP → Phosphate + GDP + 2 H+ + Adenylosuccinate | cytosol | 6.3.4.4 | blh:BaLi_c43230 | -
6-N-(1,2-dicarboxyethyl)AMP AMP-lyase | Adenylosuccinate ⇌ AMP + Fumarate | cytosol | 4.3.2.2 | blh:BaLi_c07850 | -
6-N-(1,2-Dicarboxyethyl)Amp Amp-Lyase | SAICAR ⇌ Fumarate + AICAR | cytosol | 4.3.2.2 | blh:BaLi_c07850 | -
10-Formyltetrahydrofolate:5'-phosphoribosyl-5-amino-4- | 10-Formyltetrahydrofolate + AICAR ⇌ FAICAR + Tetrahydrofolate | cytosol | 2.1.2.3 | blh:BaLi_c07930 | -
Phosphoribosylglycinamide Formyltransferase | 10-Formyltetrahydrofolate + GAR ⇌ H+ + Tetrahydrofolate + N-Formyl-GAR | cytosol | 2.1.2.2 | blh:BaLi_c07920 | -
Phosphoribosylformylglycinamidine Synthase | H2O + ATP + L-Glutamine + N-Formyl-GAR → 5'-Phosphoribosylformylglycinamidine + ADP + Phosphate + L-Glutamate + H+ | cytosol | 6.3.5.3 | taci:TDSAC_1210 | -
Phosphoribosylformylglycinamidine Cyclo-Ligase | ATP + 5'-Phosphoribosylformylglycinamidine ⇌ AIR + ADP + Phosphate + H+ | cytosol | 6.3.3.1 | kbs:EPA93_31380 or blh:BaLi_c07910 | -
5-Amino-1-(5-Phospho-D-Ribosyl)Imidazole:Carbon-Dioxide Ligase (Adp-Forming) | ATP + H2CO3 + AIR → 5-phosphoribosyl-5-carboxyaminoimidazole + ADP + Phosphate + 2 H+ | cytosol | 6.3.4.18 | blh:BaLi_c07840 | -
IMP 1,2-hydrolase (decyclizing) | FAICAR → H2O + IMP | cytosol | 2.1.2.3, 3.5.4.10 | blh:BaLi_c07930 | -
N-Ribosyladenine Ribohydrolase | H2O + Adenosine ⇌ Adenine + beta-D-Ribofuranose | cytosol | 3.2.2.1, 3.2.2.7 | blh:BaLi_c08280 | -
Purine Nucleoside Phosphorylase | Adenosine + Phosphate ⇌ Adenine + Ribose 1-phosphate | cytosol | 2.4.2.1 | bli:BL01437 or blh:BaLi_c25800 | -
Deoxyadenosine:orthophosphate ribosyltransferase | Adenine + deoxyribose-1-phosphate → Deoxyadenosine + Phosphate | cytosol | 2.4.2.1 | bli:BL01437 or blh:BaLi_c25800 | -
ATP:deoxyadenosine 5'-phosphotransferase | ATP + Deoxyadenosine ⇌ ADP + H+ + dAMP | cytosol | 2.7.1.76 | blh:BaLi_c00240 | -
2'-Deoxyadenosine 5'-monophosphate phosphohydrolase | dAMP + H2O → Phosphate + Deoxyadenosine | cytosol | 3.1.3.5 | rhr:CKA34_17940 or bxi:BK049_03570 or saal:L336_0365 or bih:BIP78_1623 or nmk:CHR53_23625 or bln:Blon_2163 or blh:BaLi_c09180 or blh:BaLi_c34950 | -
ADENPRIBOSYLTRAN-RXN | PRPP + Adenine → PPi + AMP + H+ | cytosol | 2.4.2.7, 2.4.2.8 | bli:BL05003 or syf:Synpcc7942_2454 or blh:BaLi_c29860 | -
Guanine Deaminase | H2O + H+ + Guanine → NH3 + XAN | cytosol | 3.5.4.3 | blh:BaLi_c15600 | -
Gtp Diphosphokinase | ATP + GTP ⇌ Guanosine 5'-triphosphate,3'-diphosphate + AMP + 2 H+ | cytosol | 2.7.6.5 | blh:BaLi_c13890 or blh:BaLi_c29850 or bli:BL03845 | -
Guanosine-5'-Triphosphate,3'-Diphosphate Pyrophosphatase | H2O + Guanosine 5'-triphosphate,3'-diphosphate → Phosphate + H+ + Guanosine 3',5'-bis(diphosphate) | cytosol | 3.6.1.11, 3.6.1.40 | tid:Thein_0147 | -
Guanosine-3',5'-bis(diphosphate) 3'-pyrophosphohydrolase | Guanosine 3',5'-bis(diphosphate) + H2O → PPi + GDP | cytosol | 3.1.7.2 | blh:BaLi_c29850 | -
Phosphoribosylaminoimidazole-Succinocarboxamide Synthetase | 5'-Phosphoribosyl-4-carboxy-5-aminoimidazole + ATP + L-Aspartate → SAICAR + ADP + Phosphate + 2 H+ | cytosol | 6.3.2.6 | blh:BaLi_c07860 or pra:PALO_01055 | -
5-carboxyamino-1-(5-phospho-D-ribosyl)imidazole carboxymutase | 5'-Phosphoribosyl-4-carboxy-5-aminoimidazole → 5-phosphoribosyl-5-carboxyaminoimidazole + H+ | cytosol | 5.4.99.18 | blh:BaLi_c07820 | -
5'-Nucleotidase | H2O + AMP → Phosphate + Adenosine | cytosol | 3.1.3.5 | rhr:CKA34_17940 or bxi:BK049_03570 or saal:L336_0365 or bih:BIP78_1623 or nmk:CHR53_23625 or bln:Blon_2163 or blh:BaLi_c09180 or blh:BaLi_c34950 | -
ADENOSINE-KINASE-RXN | ATP + Adenosine → ADP + AMP + H+ | cytosol | 2.7.1.20, 2.7.1.74 | blh:BaLi_c00240 | -
ATP:IDP phosphotransferase | ATP + IDP ⇌ ADP + ITP | cytosol | 2.7.4.6 | bli:BL02781 | -
Inosine 5'-triphosphate pyrophosphohydrolase | ITP + H2O → IMP + PPi + 2 H+ | cytosol | 3.6.1.-, 3.6.1.19, 3.6.1.8 | ntr:B0W44_04475 or blh:BaLi_c30660 or gct:GC56T3_0826 or gan:UMN179_00925 | -
ATP:ADP phosphatransferase | → | several | - | bli:BL02781 | - Closed in the default model.
Gdp Phosphotransferase | ATP + GDP ⇌ ADP + GTP | cytosol | 2.7.4.6 | bli:BL02781 | -
Atp:Didp Phosphotransferase | dIDP + ATP ⇌ dITP + ADP | cytosol | 2.7.4.6 | bli:BL02781 | -
2'-Deoxyinosine-5'-triphosphate pyrophosphohydrolase | dITP + H2O → dIMP + PPi + 2 H+ | cytosol | 3.6.1.-, 3.6.1.19 | ntr:B0W44_04475 or blh:BaLi_c30660 or gct:GC56T3_0826 | -
ATP:carbamate phosphotransferase | ADP + 2 H+ + Carbamoylphosphate → ATP + CO2 + NH3 | cytosol | 2.7.2.2 | blh:BaLi_c41620 or blh:BaLi_c12590 or carc:NY10_818 | -
P1,P4-Bis(5'-nucleosyl)-tetraphosphate nucleotidohydrolase | XppppX + H2O → H+ + XMP + XTP | cytosol | 3.6.1.17 | ccel:CCDG5_0433 | -
XTP pyrophosphohydrolase | XTP + H2O → XMP + PPi + 2 H+ | cytosol | 3.6.1.-, 3.6.1.19, 3.6.1.66 | ntr:B0W44_04475 or blh:BaLi_c30660 or gct:GC56T3_0826 | -
Bis(5'-Nucleosyl)-Tetraphosphatase (Asymmetrical) | GppppG + H2O → GTP + H+ + GMP | cytosol | 3.6.1.17 | ccel:CCDG5_0433 | -
Glutamine Ribosylpyrophosphate 5-Phosphate Amidotransferase | H2O + L-Glutamine + PRPP → PPi + L-Glutamate + H+ + 5-Phosphoribosylamine | cytosol | 2.4.2.14 | blh:BaLi_c07900 | -
Phosphoribosylglycinamide Synthetase | 5-Phosphoribosylamine + ATP + Glycine → ADP + Phosphate + H+ + GAR | cytosol | 6.3.4.13 | blh:BaLi_c07940 | -
1-(5'-Phosphoribosyl)-5-Amino-4-Imidazolecarboxamide:Pyrophosphate Phosphoribosyltransferase | 5-Amino-4-imidazolecarboxyamide + PRPP → AICAR + PPi + H+ | cytosol | 2.4.2.7 | syf:Synpcc7942_2454 or blh:BaLi_c29860 | -
Adenylokinase | ATP + AMP + H+ ⇌ 2 ADP | cytosol | 2.7.4.3 | blh:BaLi_c01550 | -
APS:ATP adenylyltransferase | ATP + APS → Sulfate + H+ + AppppA | cytosol | 2.7.7.53 | cef:CE0265 | -
Bis(5'-Nucleosyl)-Tetraphosphatase (Symmetrical) | AppppA + H2O ⇌ 2 ADP | cytosol | 3.6.1.41 | bli:BL05112 or coo:CCU_09870 | -
P1,P4-Bis(5'-Adenosyl)-Tetraphosphate Adenylohydrolase | H2O + AppppA ⇌ ATP + AMP + H+ | cytosol | 3.6.1.17, 3.6.1.61 | ccel:CCDG5_0433 | -
ADP:ATP adenylyltransferase | ATP + ADP → Phosphate + H+ + AppppA | cytosol | 2.7.7.53 | cef:CE0265 | -
2',3'-Cyclic GMP 3'-nucleotidohydrolase | 2',3'-Cyclic GMP + H2O ⇌ Gp + H+ | cytosol | 3.1.4.16 | nmk:CHR53_23625 or blh:BaLi_c09180 | -
3'-nucleotidase (GMP) | H2O + Gp → Phosphate + Guanosine | cytosol | 3.1.3.6 | nmk:CHR53_23625 or blh:BaLi_c09180 | -
2',3'-Cyclic AMP 3'-nucleotidohydrolase | 2',3'-Cyclic AMP + H2O ⇌ 3'-AMP + H+ | cytosol | 3.1.4.16 | nmk:CHR53_23625 or blh:BaLi_c09180 | -
3'-Adenosine monophosphate phosphohydrolase | H2O + 3'-AMP → Phosphate + Adenosine | cytosol | 3.1.3.6 | nmk:CHR53_23625 or blh:BaLi_c09180 | -
ATP Pyrophosphatase | H2O + ATP → PPi + AMP + 2 H+ | cytosol | 3.6.1.8 | gan:UMN179_00925 | -

Subsystem: Purine metabolism